Pathway: Glycerophospholipid metabolism - Burkholderia cepacia ATCC 25416
KEGG pathway bcep00564
Organism: Burkholderia cepacia ATCC 25416 (Prokaryotes > Bacteria > Betaproteobacteria > Burkholderia)
The steps and any description are KEGG's general ones. This genome's genes are matched to them by orthology.
Class: Metabolism > Lipid metabolism

Reactions
  1,2-Diacyl-sn-glycerol => Phosphatidate. ATP + 1,2-Diacyl-sn-glycerol <=> ADP + Phosphatidate (R02240, EC 2.7.1.107). Catalysed by diacylglycerol kinase (ATP): APZ15_16695.
  Phosphatidylcholine => Choline phosphate + 1,2-Diacyl-sn-glycerol. Phosphatidylcholine + H2O <=> 1,2-Diacyl-sn-glycerol + Choline phosphate (R01312, EC 3.1.4.3). Catalysed by phospholipase C: APZ15_02685.
  sn-Glycerol 3-phosphate <=> Glycerone phosphate. sn-Glycerol 3-phosphate + NAD+ <=> Glycerone phosphate + NADH + H+ (R00842, EC 1.1.1.94). Catalysed by glycerol-3-phosphate dehydrogenase (NAD(P)+): APZ15_02145.
  1-Acyl-sn-glycerol 3-phosphate => Phosphatidate. Phosphatidate + CoA <=> 1-Acyl-sn-glycerol 3-phosphate + Acyl-CoA (R02241, EC 2.3.1.51). Catalysed by 1-acyl-sn-glycerol-3-phosphate acyltransferase: APZ15_01380, APZ15_08050.
  sn-Glycerol 3-phosphate <=> Glycerone phosphate. sn-Glycerol 3-phosphate + NADP+ <=> Glycerone phosphate + NADPH + H+ (R00844, EC 1.1.1.94). Catalysed by glycerol-3-phosphate dehydrogenase (NAD(P)+): APZ15_02145.
  sn-Glycerol 3-phosphate <=> Glycerone phosphate. sn-Glycerol 3-phosphate + FAD <=> Glycerone phosphate + FADH2 (R00848, EC 1.1.5.3). Catalysed by glycerol-3-phosphate dehydrogenase: APZ15_01285, APZ15_19195; glycerol-3-phosphate dehydrogenase subunit C: APZ15_20180.
  sn-Glycerol 3-phosphate => 1-Acyl-sn-glycerol 3-phosphate. Acyl phosphate + sn-Glycerol 3-phosphate <=> 1-Acyl-sn-glycerol 3-phosphate + Orthophosphate (R12241, EC 2.3.1.275). Catalysed by acyl phosphate:glycerol-3-phosphate acyltransferase: APZ15_00695.
  Phosphatidylethanolamine => Ethanolamine phosphate + 1,2-Diacyl-sn-glycerol. Phosphatidylethanolamine + H2O <=> 1,2-Diacyl-sn-glycerol + Ethanolamine phosphate (R02052, EC 3.1.4.3). Catalysed by phospholipase C: APZ15_02685.
  Phosphatidylglycerol => 1,2-Diacyl-sn-glycerol + 1,2-Diacyl-sn-glycerol. Phosphatidylglycerol + H2O <=> 1,2-Diacyl-sn-glycerol + sn-Glycerol 3-phosphate (R02027, EC 3.1.4.3). Catalysed by phospholipase C: APZ15_02685.

Modules complete in this genome
  Phosphatidylcholine (PC) biosynthesis, PE => PC (M00091)
  Phosphatidylethanolamine (PE) biosynthesis, PA => PS => PE (M00093)
